AGORA2 Staphylococcus aureus subsp aureus 21305: Pentose and glucuronate interconversions
Organism: Staphylococcus aureus subsp aureus 21305
3 reactions and 3 genes.

1. L-arabinitol:NADP oxidoreductase (ABTOXy), EC 1.1.1.21
   L-arabinitol + NADP+ <-> L-arabinose + H+ + NADPH  (cytosol)
   Genes: SA21305_RS08615 or SA21305_RS10130

2. L-ribulose-5-phosphate 3-epimerase (RB5PE), EC 5.1.3.22, 5.-.-.-
   L-Ribulose 5-phosphate <-> L-Xylulose 5-phosphate  (cytosol)
   Genes: 904759.3.2135_38.peg

3. UDPglucoseNAD+ oxidoreductase (UDPGDr), EC 1.1.1.22
   H2O + 2 NAD+ + UDPglucose <-> 3 H+ + 2 NADH + UDP-D-glucuronate  (cytosol)

Genes: SA21305_RS08615, SA21305_RS10130, 904759.3.2135_38.peg